One subsystem of output_orthofinder_from_IAI1 (PaulineGHG/aucomana), a genome-scale metabolic model of an organism or community that the file does not name: 9 reactions and 15 genes.

1. enolase
   2-phospho-D-glycerate <-> H2O + phosphoenolpyruvate  (cytosol)
   Genes: (c1971) or (c3344) or (c4920)

2. pyruvate kinase I
   H+ + phosphoenolpyruvate + ADP -> pyruvate + ATP  (cytosol)
   Genes: (c2071) or (c2268)

3. phosphoglycero mutase III, cofactor-independent
   2-phospho-D-glycerate <-> 3-phospho-D-glycerate  (cytosol)
   Genes: (c4438) or (c0831)

4. transketolase 2, thiamin-binding
   D-sedoheptulose 7-phosphate + D-glyceraldehyde 3-phosphate <-> D-ribose 5-phosphate + D-xylulose 5-phosphate  (cytosol)
   Genes: (c2990 and c4759) or (c3520)

5. ribose 5-phosphate isomerase, constitutive
   D-ribose 5-phosphate <-> D-ribulose 5-phosphate  (cytosol)
   Genes: c3495

6. phosphoribulokinase
   D-ribulose 5-phosphate + ATP <-> H+ + D-ribulose-1,5-bisphosphate + ADP  (cytosol)
   Genes: c4130

7. D-ribulose-5-phosphate 3-epimerase
   D-ribulose 5-phosphate <-> D-xylulose 5-phosphate  (cytosol)
   Genes: c4156

8. transketolase 2, thiamin-binding
   D-erythrose 4-phosphate + D-xylulose 5-phosphate <-> β-D-fructofuranose 6-phosphate + D-glyceraldehyde 3-phosphate  (cytosol)
   Genes: (c2990 and c4759) or (c3520)

9. transaldolase A
   D-sedoheptulose 7-phosphate + D-glyceraldehyde 3-phosphate <-> β-D-fructofuranose 6-phosphate + D-erythrose 4-phosphate  (cytosol)
   Genes: (c2989) or (c0012)

Subsystem: Rubisco shunt